Cardiolipin Biosynthesis CL(8:0/13:0/a-13:0/18:2(9Z,11Z)) (SMP0306969)

Organism: Mus musculus
Category: Metabolite Pathway / Metabolic

Description
Cardiolipin (CL) is an important component of the inner mitochondrial membrane where it constitutes about 20% of the total lipid composition. It is essential for the optimal function of numerous enzymes that are involved in mitochondrial energy metabolism (Wikipedia). Cardiolipin biosynthesis occurs mainly in the mitochondria, but there also exists an alternative synthesis route for CDP-diacylglycerol that takes place in the endoplasmic reticulum. This second route may supplement this pathway. All membrane-localized enzymes are coloured dark green in the image. First, dihydroxyacetone phosphate (or glycerone phosphate) from glycolysis is used by the cytosolic enzyme glycerol-3-phosphate dehydrogenase [NAD(+)] to synthesize sn-glycerol 3-phosphate. Second, the mitochondrial outer membrane enzyme glycerol-3-phosphate acyltransferase esterifies an acyl-group to the sn-1 position of sn-glycerol 3-phosphate to form 1-acyl-sn-glycerol 3-phosphate (lysophosphatidic acid or LPA). Third, the enzyme 1-acyl-sn-glycerol-3-phosphate acyltransferase converts LPA into phosphatidic acid (PA or 1,2-diacyl-sn-glycerol 3-phosphate) by esterifying an acyl-group to the sn-2 position of the glycerol backbone. PA is then transferred to the inner mitochondrial membrane to continue cardiolipin synthesis. Fourth, magnesium-dependent phosphatidate cytidylyltransferase catalyzes the conversion of PA into CDP-diacylglycerol. Fifth, CDP-diacylglycerol--glycerol-3-phosphate 3-phosphatidyltransferase synthesizes phosphatidylglycerophosphate (PGP). Sixth, phosphatidylglycerophosphatase and protein-tyrosine phosphatase dephosphorylates PGP to form phosphatidylglycerol (PG). Last, cardiolipin synthase catalyzes the synthesis of cardiolipin by transferring a phosphatidyl group from a second CDP-diacylglycerol to PG. It requires a divalent metal cation cofactor.

Reactions among these elements
1. Dihydroxyacetone phosphate + NADH => Glycerol 3-phosphate + NAD; enzyme: Glycerol-3-phosphate dehydrogenase [NAD(+)], cytoplasmic (Gpd1)
2. Octanoyl-CoA + Glycerol 3-phosphate => Coenzyme A + LysoPA(8:0/0:0); enzyme: Glycerol-3-phosphate acyltransferase (Gpam)
3. LysoPA(8:0/0:0) + Tridecanoyl-CoA => Coenzyme A + PA(8:0/13:0); enzyme: 1-Acyl-sn-glycerol-3-phosphate acyltransferase epsilon

Proteins
Glycerol-3-phosphate dehydrogenase [NAD(+)], cytoplasmic (Gpd1, P13707); Glycerol-3-phosphate dehydrogenase [NAD(+)], cytoplasmic (Gpd1, Q5DTS5); 1-Acyl-sn-glycerol-3-phosphate acyltransferase epsilon (Agpat5, Q9D1E8); 1-acyl-sn-glycerol-3-phosphate acyltransferase epsilon (Agpat5, Q8CGN6); Phosphatidate cytidylyltransferase 2 (Cds2, Q99L43); Phosphatidate cytidylyltransferase 2 (Cds2, Q6NSU1); CDP-diacylglycerol--glycerol-3-phosphate 3-phosphatidyltransferase, mitochondrial (Pgs1, Q8BHF7); CDP-diacylglycerol--glycerol-3-phosphate 3-phosphatidyltransferase, mitochondrial (Pgs1, Q8R4R7); Phosphatidylglycerophosphatase and protein-tyrosine phosphatase 1 (Ptpmt1, Q66GT5); Phosphatidylglycerophosphatase and protein-tyrosine phosphatase 1 (Ptpmt1, Q9D622); Glycerol-3-phosphate acyltransferase; Cardiolipin synthase

Genes in the diagram
Gpam, Crls1

Metabolites
CDP-DG(a-13:0/18:2(9Z,11Z)); Coenzyme A; Cytidine monophosphate; Cytidine triphosphate; Dihydroxyacetone phosphate; Glycerol 3-phosphate; Hydrogen Ion; LysoPA(8:0/0:0); NAD; NADH; Octanoyl-CoA; PA(8:0/13:0); PG(16:0/16:0); Phosphate; Pyrophosphate; Tridecanoyl-CoA; Water

References
PMID 3027100, PMID 3755721, PMID 3015943, PMID 1721057, PMID 16682971, PMID 16141072